Pseudomonas_aeruginosa_PAO1_SEED_model (yw595/SEED): Methylcitrate cycle
Organism: Pseudomonas aeruginosa PAO1
6 reactions and 8 genes.

- Methylisocitrate <=> H2O + cis-2-Methylaconitate in the cytosol. (2S,3R)-3-Hydroxybutane-1,2,3-tricarboxylate hydro-lyase (EC 4.2.1.99), encoded by (peg.1563) or (peg.1788).
- 2-Methylcitrate <=> H2O + cis-2-Methylaconitate in the cytosol. 2-Hydroxybutane-1,2,3-tricarboxylate hydro-lyase (EC 4.2.1.79), encoded by peg.793 and peg.795.
- PPi + Propionyladenylate => ATP + H+ + Propionate in the cytosol. Propanoate:CoA ligase (AMP-forming) (EC 6.2.1.1), encoded by (peg.4731) or (peg.888).
- Methylisocitrate <=> Pyruvate + Succinate in the cytosol. (2S,3R)-3-Hydroxybutane-1,2,3-tricarboxylate pyruvate-lyase (EC 4.1.3.30), encoded by peg.797.
- CoA + Propionyladenylate => AMP + Propionyl-CoA in the cytosol. Propinol adenylate:CoA ligase (AMP-forming) (EC 6.2.1.1), encoded by (peg.4731) or (peg.888).
- H2O + Oxaloacetate + Propionyl-CoA => CoA + H+ + 2-Methylcitrate in the cytosol. 2-Methylcitrate oxaloacetate-lyase (EC 4.1.3.31), encoded by peg.796.